1035195.3 (emmamglass/ProbioticsAndWomensHealth): Galactose metabolism
Organism: Corynebacterium durum F0235
17 reactions and 16 genes.
The model file names no subsystems; reactions are grouped by the subsystem or pathway that their identifiers have in BiGG, VMH, KEGG or MetaCyc, so a group may be only a fragment of its pathway.
The model names genes by KEGG entries, such as apre:CNX65_00800. These are probably homologs, not this organism's own genes.

reaction | equation | compartment | EC | gene rule | PMID
rxn38829_c: 4-epimerase | UDP-glucose <-> UDP-galactose | cytosol | 5.1.3.2 | apre:CNX65_00800 or cwo:Cwoe_5461 or now:GBF35_05510 or erf:FIU90_05980 | -
rxn00701_c: UDPglucose:alpha-D-galactose-1-phosphate uridylyltransferase | D-Galactose 1-phosphate + UDP-glucose <-> UDP-galactose + Glucose-1-phosphate | cytosol | 2.7.7.12 | cjk:jk0290 or fpe:Ferpe_0462 | -
rxn00358_c: UDP-D-galactopyranose furanomutase | UDP-galactose <-> UDP-D-galacto-1,4-furanose | cytosol | 5.4.99.9 | cei:CEPID_11685 | -
rxn33087_c: ATP:D-tagatose-6-phosphate 1-phosphotransferase | D-Tagatose 6-phosphate + ATP <-> D-Tagatose 1,6-biphosphate + ADP + H+ | cytosol | 2.7.1.11, 2.7.1.144, 2.7.1.56 | cmv:CMUST_06930 | -
rxn33560_c: Stachyose Fructohydrolase | Stachyose + H2O <-> Manninotriose + D-Fructose | cytosol | 3.2.1.26 | cgt:cgR_2548 or chn:A605_05655 | -
rxn33488_c: Sucrose Alpha-Glucohydrolase | H2O + Sucrose <-> D-Fructose + ALPHA-D-GLUCOSE | cytosol | 3.2.1.10, 3.2.1.20, 3.2.1.26 | cgt:cgR_2548 or chn:A605_05655 or dco:SAMEA4475696_1400 or sna:Snas_3307 | -
rxn31954_c: Raffinose Fructohydrolase | Melitose + H2O <-> Melibiose + D-Fructose | cytosol | 3.2.1.26 | cgt:cgR_2548 or chn:A605_05655 | -
rxn15139_c: Melibiose Galactohydrolase | H2O + Melibiose <-> alpha-D-Galactose + ALPHA-D-GLUCOSE | cytosol | 3.2.1.22 | mfun:GXM21_03335 | -
rxn38342_c: R06070 | H2O + Melitose <-> Sucrose + alpha-D-Galactose | cytosol | 3.2.1.-, 3.2.1.22 | mfun:GXM21_03335 | -
rxn38341_c: R03634 | H2O + Stachyose <-> Melitose + alpha-D-Galactose | cytosol | 3.2.1.22 | mfun:GXM21_03335 | -
rxn35560_c: Lactose galactohydrolase | beta-Lactose + H2O <-> beta D-Galactose + ALPHA-D-GLUCOSE | cytosol | 3.2.1.108 | avc:NCTC10951_02214 | -
rxn34778_c: Manninotriose Galactohydrolase | H2O + Manninotriose <-> Galactose + Melibiose | cytosol | 3.2.1.22 | mfun:GXM21_03335 | -
rxn34770_c: ATP:D-galactose 1-phosphotransferase | Galactose + ATP <-> ADP + H+ + D-Galactose 1-phosphate | cytosol | 2.7.1.6 | chn:A605_09945 or csph:CSPHI_05530 | -
rxn34772_c: Galactosylglycerol Galactohydrolase | Galactosylglycerol + H2O <-> Glycerol + Galactose | cytosol | 3.2.1.22 | mfun:GXM21_03335 | -
rxn34777_c: Melibiitol Galactohydrolase | Melibiitol + H2O <-> Galactose + Sorbitol | cytosol | 3.2.1.22 | mfun:GXM21_03335 | -
rxn34769_c: Epimelibiose Galactohydrolase | Epimelibiose + H2O <-> D-Mannose + Galactose | cytosol | 3.2.1.22 | mfun:GXM21_03335 | -
rxn34779_c: 3-O-Alpha-D-Galactosyl-1D-Myo-Inositol Galactohydrolase | Galactinol + H2O <-> Galactose + L-Inositol | cytosol | 3.2.1.22 | mfun:GXM21_03335 | -

Genes: apre:CNX65_00800, cwo:Cwoe_5461, now:GBF35_05510, erf:FIU90_05980, cmv:CMUST_06930, cgt:cgR_2548, chn:A605_05655, dco:SAMEA4475696_1400, sna:Snas_3307, cjk:jk0290, fpe:Ferpe_0462, chn:A605_09945, csph:CSPHI_05530, avc:NCTC10951_02214, mfun:GXM21_03335, cei:CEPID_11685